D-galactose detoxification in an organism or community that the file does not name
Subsystem of C_beijerinckii_791 (DriesClose/Validation-PaRMMoSaHN), a genome-scale metabolic model of an organism or community that the file does not name. It holds 7 reactions and 3 genes.

1. UDPglucose 4-epimerase, EC 5.1.3.2
   UDP-glucose <-> UDP-galactose  (cytosol)
   Genes: HFBJIN_22550

2. UTP:alpha-D-galactose-1-phosphate uridylyltransferase, EC 2.7.7.64, 2.7.7.10
   UTP + D-Galactose 1-phosphate <-> PPi + UDP-galactose  (cytosol)
   Genes: HFBJIN_21005

3. UDP-N-acetyl-D-glucosamine 4-epimerase, EC 5.1.3.2
   UDP-N-acetylglucosamine <-> UDP-N-acetyl-D-galactosamine  (cytosol)
   Genes: HFBJIN_22550

4. ATP:D-galactose 1-phosphotransferase, EC 2.7.1.6
   ATP + Galactose -> H+ + ADP + D-Galactose 1-phosphate  (cytosol)
   Genes: HFBJIN_22545

5. dTDPglucose 4-epimerase, EC 5.1.3.2
   dTDPglucose <-> dTDP-galactose  (cytosol)
   Genes: HFBJIN_22550

6. ATP:D-galactose 1-phosphotransferase, EC 2.7.1.6
   ATP + beta D-Galactose -> H+ + ADP + D-Galactose 1-phosphate  (cytosol)
   Genes: HFBJIN_22545

7. ATP:D-galactose 1-phosphotransferase, EC 2.7.1.6
   ATP + alpha-D-Galactose -> H+ + ADP + D-Galactose 1-phosphate  (cytosol)
   Genes: HFBJIN_22545

Genes: HFBJIN_22550, HFBJIN_21005, HFBJIN_22545